Phospholipid Biosynthesis CL(14:0/16:0/14:0/18:1(9Z)) (SMP0121362, PW122670)

Organism: Pseudomonas aeruginosa
Category: Metabolic
Propagated by homology from PW001033

Summary
Phospholipids are membrane components in P. aeruginosa. All phospholipids contain sn-glycerol-3-phosphate esterified with fatty acids at the sn-1 and sn-2 positions. The reaction starts from a glycerone phosphate (dihydroxyacetone phosphate) produced in glycolysis. The glycerone phosphate is transformed into an sn-glycerol 3-phosphate (glycerol 3 phosphate) by NADPH-driven glycerol-3-phosphate dehydrogenase. sn-Glycerol 3-phosphate is transformed to a 1-acyl-sn-glycerol 3-phosphate (lysophosphatidic acid). This can be achieved by an sn-glycerol-3-phosphate acyltransferase that interacts either with a long-chain acyl-CoA or with an acyl-[acp]. The 1-acyl-sn-glycerol 3-phosphate is transformed into a 1,2-diacyl-sn-glycerol 3-phosphate (phosphatidic acid) through a 1-acylglycerol-3-phosphate O-acyltransferase. This compound is then converted into a CPD-diacylglycerol through a CTP phosphatidate cytididyltransferase. CPD-diacylglycerol can be transformed either into an L-1-phosphatidylserine or an L-1-phosphatidylglycerol-phosphate through a phosphatidylserine synthase or a phosphatidylglycerophosphate synthase, respectively. The L-1-phosphatidylserine transforms into L-1-phosphatidylethanolamine through a phosphatidylserine decarboxylase. On the other hand, L-1-phosphatidylglycerol-phosphate gets transformed into an L-1-phosphatidyl-glycerol through a phosphatidylglycerophosphatase. These 2 products combine to produce a cardiolipin and an ethanolamine. The L-1 phosphatidyl-glycerol can also interact with cardiolipin synthase resulting in a glycerol and a cardiolipin.

Proteins
Cardiolipin synthase A (clsA, B7V5T6); acyl-[acp]; Phosphatidylserine decarboxylase proenzyme (psd, A6VD70); Glycerol-3-phosphate acyltransferase (plsB, B7V2U0)

Metabolites
CDP-DG(14:0/16:0); CDP-DG(14:0/18:1(9Z)); CL(14:0/16:0/14:0/18:1(9Z)); Carbon dioxide; Coenzyme A; Cytidine monophosphate; Cytidine triphosphate; Dihydroxyacetone phosphate; Ethanolamine; Glycerol; Glycerol 3-phosphate; Hydrogen Ion; L-Serine; LPA(14:0/0:0); NADP; NADPH; PA(14:0/16:0); PE(14:0/16:0); PG(14:0/16:0); PG(14:0/18:1(9Z)); PGP(14:0/18:1(9Z)); PS(14:0/16:0); Palmityl-CoA; Phosphate; Pyrophosphate; Tetradecanoyl-CoA; Water; a holo-[acyl-carrier protein]

Reactions and transport
1. Dihydroxyacetone phosphate + Hydrogen Ion + NADPH => NADP + Glycerol 3-phosphate; catalyst: glycerol-3-phosphate dehydrogenase (aerobic); EC 1.1.1.94
2. acyl-[acp] + Glycerol 3-phosphate => a holo-[acyl-carrier protein] + LPA(14:0/0:0); catalyst: Glycerol-3-phosphate acyltransferase (plsB); EC 2.3.1.15
3. LPA(14:0/0:0) + acyl-[acp] => a holo-[acyl-carrier protein] + PA(14:0/16:0); EC 2.3.1.51
4. Cytidine triphosphate + Hydrogen Ion + PA(14:0/16:0) => CDP-DG(14:0/16:0) + Pyrophosphate
5. L-Serine + CDP-DG(14:0/16:0) => Cytidine monophosphate + PS(14:0/16:0) + Hydrogen Ion
6. PS(14:0/16:0) + Hydrogen Ion => PE(14:0/16:0) + Carbon dioxide; catalyst: Phosphatidylserine decarboxylase proenzyme (psd)
7. Palmityl-CoA + LPA(14:0/0:0) => Coenzyme A + PA(14:0/16:0)
8. CDP-DG(14:0/18:1(9Z)) + Glycerol 3-phosphate => Cytidine monophosphate + Hydrogen Ion + PGP(14:0/18:1(9Z)); EC 2.7.8.5
9. Water + PGP(14:0/18:1(9Z)) => PG(14:0/18:1(9Z)) + Phosphate; catalyst: phosphatidylglycerophosphatase
10. PG(14:0/18:1(9Z)) + PE(14:0/16:0) => Ethanolamine + CL(14:0/16:0/14:0/18:1(9Z))
11. PG(14:0/18:1(9Z)) + PG(14:0/16:0) => Glycerol + CL(14:0/16:0/14:0/18:1(9Z)); catalyst: cardiolipin synthase (clsA)
12. Tetradecanoyl-CoA + Glycerol 3-phosphate => Coenzyme A + LPA(14:0/0:0); catalyst: Glycerol-3-phosphate acyltransferase (plsB)

Linked pathways
Glycolysis and Pyruvate Dehydrogenase (SMP0000807) via Dihydroxyacetone phosphate